Prokaryote_Universal (emmamglass/reconstructor): pyoluteorin biosynthesis
Organism: an organism or community that the file does not name
5 reactions.
The model file names no subsystems; reactions are grouped by the subsystem or pathway that their identifiers have in BiGG, VMH, KEGG or MetaCyc, so a group may be only a fragment of its pathway.

reaction | equation | compartment | EC | gene rule | PMID
rxn43042_c | ATP + L-Proline => PPi + (L-prolyl)adenylate | cytosol | - | - | -
rxn47513_c | H+ + 2 ETF-Oxidized + PltL-L-proline <=> 2 ETF-Reduced + PltL-pyrrole-2-carboxylate | cytosol | - | - | -
rxn44434_c | O2 + H+ + Cl- + FADH2 + PltL-pyrrole-2-carboxylate <=> 2 H2O + FAD + O-[S-(5-chloropyrrole-2-carbonyl)pantetheine-4'-phosphoryl]-L-serine(1-) residue | cytosol | - | - | -
rxn45756_c | O2 + H+ + Cl- + FADH2 + O-[S-(5-chloropyrrole-2-carbonyl)pantetheine-4'-phosphoryl]-L-serine(1-) residue <=> 2 H2O + FAD + O-[S-(4,5-dichloropyrrole-2-carbonyl)pantetheine-4'-phosphoryl]-L-serine(1-) residue | cytosol | - | - | -
rxn47021_c | NADPH + 4 H+ + 3 Malonyl-CoA + O-[S-(4,5-dichloropyrrole-2-carbonyl)pantetheine-4'-phosphoryl]-L-serine(1-) residue <=> NADP + 3 CoA + 3 CO2 + PltL-Pre-Pyoluteorin | cytosol | - | - | -